Vitamin B12 metabolism in Escherichia coli KTE99
Subsystem of AGORA2 Escherichia coli KTE99, a genome-scale metabolic model of Escherichia coli KTE99, version 2.01. It holds 20 reactions and 13 genes.

1. adenosylcobinamide-phosphate synthase, EC 6.3.1.10
   adenosyl-cobyric acid + 1-Aminopropan-2-ol + ATP → Adenosyl cobinamide + ADP + proton + hydrogenphosphate  (cytosol)
   Genes: 1169371.3.1174.peg

2. Adenosyl cobinamide kinase, EC 2.7.1.156
   Adenosyl cobinamide + ATP → Adenosyl cobinamide phosphate + ADP + proton  (cytosol)
   Genes: WI3_RS13335 or (WI3_RS22510 or WP_000951859.1)

3. Adenosyl cobinamide phosphate guanyltransferase, EC 2.7.1.156
   Adenosyl cobinamide phosphate + GTP + proton → Adenosine-GDP-cobinamide + Diphosphate  (cytosol)
   Genes: 1169371.3.2093_35.peg

4. Adenosylcobalamin 5-phosphate synthase, EC 3.1.3.73
   Adenosine-GDP-cobinamide + N1-(alpha-D-ribosyl)-5,6-dimethylbenzimidazole → Adenosylcobalamin + GMP + proton  (cytosol)
   Genes: 1169371.3.2092_37.peg

5. cob(I)alamin adenosyltransferase, EC 2.5.1.17
   ATP + Cob(I)alamin + proton ⇌ Adenosylcobalamin + triphosphate(5-)  (cytosol)

6. Cobinamide adenyltransferase, EC 2.5.1.17
   ATP + Cobinamide + proton ⇌ Adenosyl cobinamide + triphosphate(5-)  (cytosol)
   Genes: WI3_RS16690

7. Adenosyl cobinamide kinase (GTP), EC 2.7.1.156
   Adenosyl cobinamide + GTP → Adenosyl cobinamide phosphate + GDP + proton  (cytosol)
   Genes: WI3_RS13335 or (WI3_RS22510 or WP_000951859.1)

8. adenosylcobinamide-phosphate synthase, EC 6.3.1.10
   adenosyl-cobyric acid + D-1-Aminopropan-2-ol O-phosphate + ATP → Adenosyl cobinamide phosphate + ADP + proton + hydrogenphosphate  (cytosol)
   Genes: 1169371.3.1174.peg

9. precorrin-4 C11-methyltransferase, EC 2.1.1.133
   S-Adenosyl-L-methionine + cobalt-precorrin 4 → S-Adenosyl-L-homocysteine + cobalt-precorrin 5 + proton  (cytosol)

10. S adenosyl L methionine precorrin 1 C methyltransferase
   S-Adenosyl-L-methionine + Precorrin 1 ⇌ S-Adenosyl-L-homocysteine + dihydrosirohydrochlorin  (cytosol)
   Genes: WI3_RS06035

11. S adenosyl L methionine uroporphyrinogen III C methyltransferase
   S-Adenosyl-L-methionine + Uroporphyrinogen III ⇌ S-Adenosyl-L-homocysteine + proton + Precorrin 1  (cytosol)
   Genes: WI3_RS06035

12. sirohydrochlorin dehydrogenase (NAD), EC 1.3.1.76, 2.1.1.107
   dihydrosirohydrochlorin + Nicotinamide adenine dinucleotide → proton + Nicotinamide adenine dinucleotide - reduced + sirohydrochlorin  (cytosol)
   Genes: 1169371.3.3606_1_2.peg or 1169371.3.3606_1_2.peg

13. sirohydrochlorin ferrochelatase, EC 2.1.1.107, 1.3.1.76, 4.99.1.4
   Fe2+ + sirohydrochlorin → 3 proton + Siroheme  (cytosol)
   Genes: WI3_RS06035

14. precorrin-5 C1-methyltransferase, EC 2.1.1.-
   S-Adenosyl-L-methionine + cobalt-precorrin 5 + Water → Acetaldehyde + S-Adenosyl-L-homocysteine + cobalt-precorrin 6 + proton  (cytosol)

15. Oxygen Independent coproporphyrinogen-III oxidase, EC 1.3.99.22
   2 S-Adenosyl-L-methionine + Coproporphyrinogen III → 2 Carbon dioxide + 2 5-Deoxyadenosine + 2 L-methionine + Protoporphyrinogen IX  (cytosol)
   Genes: WI3_RS03265

16. protoporphyrinogen oxidase (anaerobic), EC 1.3.3.4
   3 Fumarate + Protoporphyrinogen IX → Protoporphyrin + 3 Succinate  (cytosol)
   Genes: WI3_RS03340

17. cob(II)yrinic acid a,c-diamide reductase, EC 1.16.8.1
   2 Cob(II)yrinate a,c diamide + Nicotinamide adenine dinucleotide - reduced → 2 Cob(I)yrinate a,c diamide + proton + Nicotinamide adenine dinucleotide  (cytosol)

18. cob(I)yrinic acid a,c-diamide adenosyltransferase, EC 2.5.1.17
   ATP + Cob(I)yrinate a,c diamide + proton → Adenosyl cobyrinate diamide + triphosphate(5-)  (cytosol)
   Genes: 1169371.3.1387_31.peg

19. L threonine kinase, EC 2.7.1.177
   ATP + L-threonine → ADP + proton + L-Threonine O-3-phosphate  (cytosol)

20. alpha-ribazole 5-phosphate phosphatase, EC 3.1.3.-
   N1-(5-Phospho-alpha-D-ribosyl)-5,6-dimethylbenzimidazole + Water → hydrogenphosphate + N1-(alpha-D-ribosyl)-5,6-dimethylbenzimidazole  (cytosol)
   Genes: WI3_RS19905

Genes: 1169371.3.2093_35.peg, 1169371.3.1174.peg, WI3_RS13335, WI3_RS22510, WP_000951859.1, 1169371.3.2092_37.peg, WI3_RS16690, WI3_RS03265, 1169371.3.1387_31.peg, WI3_RS06035, WI3_RS03340, WI3_RS19905, 1169371.3.3606_1_2.peg